Pathway: Biosynthesis of secondary metabolites - Ovis aries (sheep) (part 2 of 3)
KEGG pathway oas01110
Organism: Ovis aries (sheep) (Eukaryotes > Animals > Mammals > Artiodactyla)
Projected from a reference pathway through KEGG orthologs, so not all of it need apply to this organism.

## Further reactions
Pyruvate <=> Acetyl-CoA. Pyruvate + CoA + NAD+ <=> Acetyl-CoA + CO2 + NADH + H+ (R00209, EC 1.2.1.104). Catalysed by pyruvate dehydrogenase E1 component subunit alpha: 101103029, PDHA1 (101110118), PDHA2 (101113677); pyruvate dehydrogenase E1 component subunit beta: PDHB (101121975); dihydrolipoyl dehydrogenase: DLD; pyruvate dehydrogenase E2 component (dihydrolipoyllysine-residue acetyltransferase): DLAT (101110965).
Oxaloacetate <=> Phosphoenolpyruvate. GTP + Oxaloacetate <=> GDP + Phosphoenolpyruvate + CO2 (R00431, EC 4.1.1.32). Catalysed by phosphoenolpyruvate carboxykinase (GTP): PCK1 (100037690), PCK2 (101120669).
Oxaloacetate <=> Phosphoenolpyruvate. ITP + Oxaloacetate <=> IDP + Phosphoenolpyruvate + CO2 (R00726, EC 4.1.1.32). Catalysed by phosphoenolpyruvate carboxykinase (GTP): PCK1, PCK2.
Sinapyl alcohol <=> Syringyl lignin (R03919, EC 1.11.1.7). Catalysed by peroxiredoxin 6: PRDX6 (101112748).
3,4-Dihydroxy-L-phenylalanine <=> Dopamine. 3,4-Dihydroxy-L-phenylalanine <=> Dopamine + CO2 (R02080, EC 4.1.1.28). Catalysed by aromatic-L-amino-acid/L-tryptophan decarboxylase: DDC.
Dopamine <=> 3,4-Dihydroxyphenylacetaldehyde. Dopamine + H2O + Oxygen <=> 3,4-Dihydroxyphenylacetaldehyde + Ammonia + Hydrogen peroxide (R04300, EC 1.4.3.21, 1.4.3.4). Catalysed by monoamine oxidase: MAOA (101106401), MAOB (101106659); primary-amine oxidase: AOC2 (101106783), AOC3 (101112335), 101112584, 101112834, 101113086.
L-Tyrosine <=> 3-(4-Hydroxyphenyl)pyruvate. L-Tyrosine + H2O + Oxygen <=> 3-(4-Hydroxyphenyl)pyruvate + Ammonia + Hydrogen peroxide (R00729, EC 1.4.3.2). Catalysed by L-amino-acid oxidase: 101103614, IL4I1 (105602079).
L-Tyrosine <=> 3,4-Dihydroxy-L-phenylalanine. L-Tyrosine + Oxygen <=> 3,4-Dihydroxy-L-phenylalanine + H2O (R00731, EC 1.14.18.1). Catalysed by tyrosinase: TYR (780502).
L-Tyrosine <=> 3-(4-Hydroxyphenyl)pyruvate. L-Tyrosine + 2-Oxoglutarate <=> 3-(4-Hydroxyphenyl)pyruvate + L-Glutamate (R00734, EC 2.6.1.1, 2.6.1.5). Catalysed by tyrosine aminotransferase: TAT; aspartate aminotransferase, cytoplasmic: GOT1L1, GOT1; aspartate aminotransferase, mitochondrial: GOT2.
L-Tyrosine <=> Tyramine. L-Tyrosine <=> Tyramine + CO2 (R00736, EC 4.1.1.28). Catalysed by aromatic-L-amino-acid/L-tryptophan decarboxylase: DDC.
Tyramine <=> Dopamine. Tyramine + Oxygen + NADH + H+ <=> Dopamine + NAD+ + H2O (R02383, EC 1.14.18.1). Catalysed by tyrosinase: TYR.
L-Tyrosine <=> 3,4-Dihydroxy-L-phenylalanine. L-Tyrosine + Tetrahydrobiopterin + Oxygen <=> 3,4-Dihydroxy-L-phenylalanine + 4a-Hydroxytetrahydrobiopterin (R07212, EC 1.14.16.2). Catalysed by tyrosine 3-monooxygenase: TH (101120619).
Coniferyl alcohol <=> Guaiacyl lignin (R02596, EC 1.11.1.7). Catalysed by peroxiredoxin 6: PRDX6.
4-Coumaryl alcohol <=> p-Hydroxyphenyl lignin (R04007, EC 1.11.1.7). Catalysed by peroxiredoxin 6: PRDX6.
Dimethylallyl diphosphate <=> tRNA containing 6-isopentenyladenosine. Dimethylallyl diphosphate + tRNA adenine <=> Diphosphate + tRNA containing 6-isopentenyladenosine (R01122, EC 2.5.1.75). Catalysed by tRNA dimethylallyltransferase: TRIT1 (101120119).
Menaquinone <=> Menaquinol. Menaquinone + H+ + NADH <=> Menaquinol + NAD+ (R02964, EC 1.6.5.2). Catalysed by NAD(P)H dehydrogenase (quinone): NQO1 (101121876).
Menaquinol <=> 2,3-Epoxymenaquinone. 2,3-Epoxymenaquinone + Gla protein + H2O <=> Menaquinol + Gla protein precursor + CO2 + Oxygen (R09991, EC 4.1.1.90). Catalysed by vitamin K-dependent gamma-carboxylase: GGCX (443129).
Menaquinone <=> 2,3-Epoxymenaquinone. 2,3-Epoxymenaquinone + Dithiothreitol <=> Menaquinone + Oxidized dithiothreitol + H2O (R09992, EC 1.17.4.4). Catalysed by vitamin-K-epoxide reductase (warfarin-sensitive): VKORC1L1 (101108541), VKORC1 (105604738).
Phylloquinol <=> Phylloquinone. Phylloquinone + NADH + H+ <=> Phylloquinol + NAD+ (R03816, EC 1.6.5.2). Catalysed by NAD(P)H dehydrogenase (quinone): NQO1.
Phylloquinone <=> Vitamin K1 epoxide. Phylloquinone + Oxidized dithiothreitol + H2O <=> Vitamin K1 epoxide + Dithiothreitol (R03511, EC 1.17.4.4). Catalysed by vitamin-K-epoxide reductase (warfarin-sensitive): VKORC1L1, VKORC1.
Phylloquinol <=> Vitamin K1 epoxide. Gla protein + Vitamin K1 epoxide + H2O <=> Gla protein precursor + Phylloquinol + CO2 + Oxygen (R05144, EC 4.1.1.90). Catalysed by vitamin K-dependent gamma-carboxylase: GGCX.
L-Histidine <=> Histamine. L-Histidine <=> Histamine + CO2 (R01167, EC 4.1.1.22). Catalysed by histidine decarboxylase: HDC (101108052).
2-Oxoglutarate <=> Succinyl-CoA. 2-Oxoglutarate + CoA + NAD+ <=> Succinyl-CoA + CO2 + NADH + H+ (R08549, EC 1.2.1.105). Catalysed by 2-oxoglutarate dehydrogenase E1 component: OGDH (101115360), OGDHL (101118331); dihydrolipoyl dehydrogenase: DLD; 2-oxoglutarate dehydrogenase E2 component (dihydrolipoamide succinyltransferase): DLST (101108658).
L-Glutamate <=> L-Glutamyl 5-phosphate. ATP + L-Glutamate <=> ADP + L-Glutamyl 5-phosphate (R00239, EC 2.7.2.11). Catalysed by delta-1-pyrroline-5-carboxylate synthetase: ALDH18A1 (101108974).
L-Glutamate <=> N-Acetyl-L-glutamate. Acetyl-CoA + L-Glutamate <=> CoA + N-Acetyl-L-glutamate (R00259, EC 2.3.1.1). Catalysed by N-acetylglutamate synthase: NAGS (101112658).
Uroporphyrinogen I <=> Coproporphyrinogen I. Uroporphyrinogen I <=> Coproporphyrinogen I + 4 CO2 (R04972, EC 4.1.1.37). Catalysed by uroporphyrinogen decarboxylase: UROD.
Coproporphyrinogen III <=> Coproporphyrin III. Coproporphyrinogen III + 3 Oxygen <=> Coproporphyrin III + 3 Hydrogen peroxide (R04178, EC 1.3.3.15). Catalysed by protoporphyrinogen/coproporphyrinogen III oxidase: PPOX.
Heme <=> Biliverdin. Heme + 3 [Reduced NADPH---hemoprotein reductase] + 3 Oxygen <=> Biliverdin + CO + Fe2+ + 3 [Oxidized NADPH---hemoprotein reductase] + 3 H2O (R00311, EC 1.14.14.18). Catalysed by heme oxygenase 1: HMOX1 (101120910); heme oxygenase 2: HMOX2 (101102279).
Heme <=> Heme O. Heme + H2O + trans,trans-Farnesyl diphosphate <=> Heme O + Diphosphate (R07411, EC 2.5.1.141). Catalysed by heme o synthase: 101105425.
Heme O <=> Heme A. Heme O + H2O + 2 Acceptor <=> Heme A + 2 Reduced acceptor (R07412, EC 1.17.99.9). Catalysed by heme a synthase: COX15 (100170322).
3-Phospho-D-glycerate <=> 3-Phospho-D-glyceroyl phosphate. ATP + 3-Phospho-D-glycerate <=> ADP + 3-Phospho-D-glyceroyl phosphate (R01512, EC 2.7.2.3). Catalysed by phosphoglycerate kinase: PGK1 (100216440), PGK2 (101102678).
3-Phospho-D-glycerate <=> 3-Phosphonooxypyruvate. 3-Phospho-D-glycerate + NAD+ <=> 3-Phosphonooxypyruvate + NADH + H+ (R01513, EC 1.1.1.95). Catalysed by D-3-phosphoglycerate dehydrogenase / 2-oxoglutarate reductase: PHGDH (101111328).
L-Serine <=> Pyruvate. L-Serine <=> Pyruvate + Ammonia (R00220, EC 4.3.1.17, 4.3.1.19). Catalysed by L-serine/L-threonine ammonia-lyase: SDSL (101112089), SDS (101112348).
L-Serine <=> O-Phospho-L-serine. O-Phospho-L-serine + H2O <=> L-Serine + Orthophosphate (R00582, EC 3.1.3.3). Catalysed by phosphoserine phosphatase: PSPH (100145875).
O-Phospho-L-serine <=> 3-Phosphonooxypyruvate. O-Phospho-L-serine + 2-Oxoglutarate <=> 3-Phosphonooxypyruvate + L-Glutamate (R04173, EC 2.6.1.52). Catalysed by phosphoserine aminotransferase: PSAT1 (101120382).
L-Serine <=> L-Cysteine. L-Serine + Hydrogen sulfide <=> L-Cysteine + H2O (R00891, EC 4.2.1.22). Catalysed by cystathionine beta-synthase: CBS (101106301).
L-Serine <=> L-Cystathionine. L-Serine + L-Homocysteine <=> L-Cystathionine + H2O (R01290, EC 4.2.1.22). Catalysed by cystathionine beta-synthase: CBS.
L-Cystathionine <=> L-Cysteine. L-Cystathionine + H2O <=> L-Cysteine + Ammonia + 2-Oxobutanoate (R01001, EC 4.4.1.1). Catalysed by cystathionine gamma-lyase: CTH (101118487).
L-Cystathionine <=> L-Homocysteine. L-Cystathionine + H2O <=> L-Homocysteine + Ammonia + Pyruvate (R01286, EC 4.4.1.13). Catalysed by kynurenine---oxoglutarate transaminase / cysteine-S-conjugate beta-lyase / glutamine---phenylpyruvate transaminase: KYAT3 (101119265), 114108697, 114113869.
L-Homocysteine <=> L-Methionine. 5-Methyltetrahydrofolate + L-Homocysteine <=> Tetrahydrofolate + L-Methionine (R00946, EC 2.1.1.13). Catalysed by 5-methyltetrahydrofolate--homocysteine methyltransferase: MTR (101116797).
2-Oxo-5-methylthiopentanoic acid <=> Homomethionine. 2-Oxo-5-methylthiopentanoic acid + L-Amino acid <=> Homomethionine + 2-Oxo acid (R08622, EC 2.6.1.-). Catalysed by branched-chain amino acid aminotransferase: BCAT2, BCAT1.
L-Homocysteine <=> L-Methionine. Betaine + L-Homocysteine <=> N,N-Dimethylglycine + L-Methionine (R02821, EC 2.1.1.5). Catalysed by betaine-homocysteine S-methyltransferase: BHMT (101113853).
L-Homocysteine <=> L-Methionine. S-Methyl-L-methionine + L-Homocysteine <=> 2 L-Methionine (R11063, EC 2.1.1.10). Catalysed by homocysteine S-methyltransferase: BHMT2 (101108575).
D-Glycerate <=> 2-Phospho-D-glycerate. D-Glycerate + ATP <=> 2-Phospho-D-glycerate + ADP (R08572, EC 2.7.1.165). Catalysed by glycerate 2-kinase: GLYCTK (101111913).
2-Phospho-D-glycerate <=> Phosphoenolpyruvate. 2-Phospho-D-glycerate <=> Phosphoenolpyruvate + H2O (R00658, EC 4.2.1.11). Catalysed by enolase 1/2/3: ENO2 (101109164), ENO1 (101118119), ENO3 (443086); enolase 4: ENO4 (101104109).
2-Phospho-D-glycerate <=> 3-Phospho-D-glycerate (R01518, EC 5.4.2.11). Catalysed by 2,3-bisphosphoglycerate-dependent phosphoglycerate mutase: PGAM1 (101108532), 101114294, 101120366, PGAM2 (101123502); bisphosphoglycerate/phosphoglycerate mutase: BPGM (101121089).
Ammonia <=> L-Glutamine. L-Glutamine + H2O <=> L-Glutamate + Ammonia (R00256, EC 3.5.1.2, 6.3.5.5). Catalysed by glutaminase: GLS2 (101107269), GLS (101122583); carbamoyl-phosphate synthase / aspartate carbamoyltransferase / dihydroorotase: CAD.
L-Proline <=> (S)-1-Pyrroline-5-carboxylate. L-Proline + NAD+ <=> (S)-1-Pyrroline-5-carboxylate + NADH + H+ (R01248, EC 1.5.1.2). Catalysed by pyrroline-5-carboxylate reductase: PYCR2 (101111821), PYCR1 (101113161), PYCR3 (101117514).
L-Proline <=> (S)-1-Pyrroline-5-carboxylate. L-Proline + NADP+ <=> (S)-1-Pyrroline-5-carboxylate + NADPH + H+ (R01251, EC 1.5.1.2). Catalysed by pyrroline-5-carboxylate reductase: PYCR2, PYCR1, PYCR3.
L-Proline <=> (S)-1-Pyrroline-5-carboxylate. L-Proline + Quinone <=> (S)-1-Pyrroline-5-carboxylate + Hydroquinone (R01253, EC 1.5.5.2). Catalysed by proline dehydrogenase: PRODH (101107260).
ATP + Glycerol <=> ADP + sn-Glycerol 3-phosphate (R00847, EC 2.7.1.30). Catalysed by glycerol kinase: GK2 (101112820), GK (101118587), 101120221.
ATP + Glycerone <=> ADP + Glycerone phosphate (R01011, EC 2.7.1.29). Catalysed by triose/dihydroxyacetone kinase / FAD-AMP lyase (cyclizing): TKFC (101106378).
ADP <=> ATP. ATP + H2O <=> ADP + Orthophosphate (R00086, EC 3.6.1.15, 3.6.1.5, 3.6.1.-). Catalysed by adenosinetriphosphatase: ENTPD2 (101110915); apyrase: 101107489, ENTPD3 (101114471), ENTPD8 (105612430); nucleoside-triphosphatase: NTPCR (101112698).
ATP + 1-Acylglycerol <=> ADP + 1-Acyl-sn-glycerol 3-phosphate (R02757, EC 2.7.1.94). Catalysed by acylglycerol kinase: AGK (101108220).
Links 1-Acylglycerol and Glycerol. 1-Acylglycerol + H2O <=> Glycerol + Fatty acid (R01351, EC 3.1.1.23). Catalysed by acylglycerol lipase: MGLL (101114312); abhydrolase domain-containing protein 16A: ABHD16A (101118906).
Links Glycerol and D-Glyceraldehyde. Glycerol + NAD+ <=> D-Glyceraldehyde + NADH + H+ (R01036, EC 1.1.1.21). Catalysed by aldehyde reductase: 101102371, 101107697, AKR1B1 (101120824).
Links D-Glyceraldehyde and D-Glycerate. D-Glyceraldehyde + NAD+ + H2O <=> D-Glycerate + NADH + H+ (R01752, EC 1.2.1.3). Catalysed by aldehyde dehydrogenase (NAD+): ALDH1B1, ALDH16A1, ALDH2, ALDH3A2; aldehyde dehydrogenase family 9 member A1: ALDH9A1; aldehyde dehydrogenase family 7 member A1: ALDH7A1.
Links Glycerol and Triacylglycerol. Glycerol + Fatty acid <=> Triacylglycerol (R01350, EC 3.1.1.34). Catalysed by lipoprotein lipase: LPL (443408).
Links Triacylglycerol and 1,2-Diacyl-sn-glycerol. Triacylglycerol + H2O <=> 1,2-Diacyl-sn-glycerol + Fatty acid (R02250, EC 3.1.1.3). Catalysed by bile salt-stimulated lipase: CEL (101112299); patatin-like phospholipase domain-containing protein 3: PNPLA3 (101117659); pancreatic triacylglycerol lipase: PNLIP (101103610); pancreatic lipase-related protein 1: 101120372; pancreatic lipase-related protein 2: 101103860; pancreatic lipase-related protein 3: PNLIPRP3 (101103362); gastric triacylglycerol lipase: LIPF (114110286), 114110333; patatin-like phospholipase domain-containing protein 2: PNPLA2 (101123166); hepatic triacylglycerol lipase: LIPC (101116992); endothelial lipase: LIPG (101111679).
1,2-Diacyl-sn-glycerol <=> Phosphatidate. Phosphatidate + H2O <=> 1,2-Diacyl-sn-glycerol + Orthophosphate (R02239, EC 3.1.3.4). Catalysed by phospholipid phosphatase: PLPP3 (101102020), PLPP2 (101106938), PLPP1 (101115312); phosphatidate phosphatase LPIN: LPIN3 (101106450), LPIN1 (101120647), LPIN2 (101123258); diacylglycerol diphosphate phosphatase / phosphatidate phosphatase: PLPP4 (101109316), PLPP5 (101118758).
Phosphatidylserine <=> Phosphatidylethanolamine. Phosphatidylserine <=> Phosphatidylethanolamine + CO2 (R02055, EC 4.1.1.65). Catalysed by phosphatidylserine decarboxylase: PISD (101116767).
Phosphatidylethanolamine <=> Phosphatidate. Phosphatidylethanolamine + H2O <=> Ethanolamine + Phosphatidate (R02051, EC 3.1.4.4). Catalysed by phospholipase D1/2: PLD2 (101110687), PLD1 (101114661); phospholipase D3/4: PLD4 (101104691), PLD3 (101118551).
Phosphatidate <=> CDP-diacylglycerol. CTP + Phosphatidate <=> Diphosphate + CDP-diacylglycerol (R01799, EC 2.7.7.41). Catalysed by phosphatidate cytidylyltransferase: CDS1 (101110414), CDS2 (101114631).
Phosphatidylcholine <=> Phosphatidate. Phosphatidylcholine + H2O <=> Phosphatidate + Choline (R01310, EC 3.1.4.4). Catalysed by phospholipase D1/2: PLD2, PLD1; phospholipase D3/4: PLD4, PLD3.
Phosphatidate <=> 1-Acyl-sn-glycerol 3-phosphate. Phosphatidate + CoA <=> 1-Acyl-sn-glycerol 3-phosphate + Acyl-CoA (R02241, EC 2.3.1.51). Catalysed by lysophosphatidate acyltransferase: AGPAT2 (101114511), AGPAT1 (443121); lysocardiolipin and lysophospholipid acyltransferase: LCLAT1 (101103884); lysophospholipid acyltransferase 1/2: MBOAT1 (101111235), MBOAT2 (101116033); lysophosphatidic acid acyltransferase / lysophosphatidylinositol acyltransferase: AGPAT3 (101107246), AGPAT4 (101112654); lysophosphatidiate acyltransferase: AGPAT5 (101103870).
1,2-Diacyl-sn-glycerol <=> Phosphatidate. ATP + 1,2-Diacyl-sn-glycerol <=> ADP + Phosphatidate (R02240, EC 2.7.1.107). Catalysed by diacylglycerol kinase (ATP): DGKB (101102720), DGKQ (101106172), DGKH (101108320), DGKI (101108481), DGKK (101110739), DGKD (101112442), DGKA (101113224), DGKG (101114659), DGKZ (101117698), DGKE (101119735).
Links Triacylglycerol and 1,2-Diacyl-sn-glycerol. Triacylglycerol + CoA <=> 1,2-Diacyl-sn-glycerol + Acyl-CoA (R02251, EC 2.3.1.20). Catalysed by diacylglycerol O-acyltransferase 1: DGAT1 (100126245); diacylglycerol O-acyltransferase 2: DGAT2 (101110535); 2-acylglycerol O-acyltransferase 3: 101117229, 101122246.
Phosphatidylcholine <=> (9Z,12Z,15Z)-Octadecatrienoic acid. Phosphatidylcholine + H2O <=> 1-Acyl-sn-glycero-3-phosphocholine + (9Z,12Z,15Z)-Octadecatrienoic acid (R07859, EC 3.1.1.4). Catalysed by secretory phospholipase A2: PLA2G2C (101103632), PLA2G2E (101104134), PLA2G2F (101106664), 101107171, 101107420, 101107675, 101109935, PLA2G3 (101113959), PLA2G12B (101115852), PLA2G1B (101117700), PLA2G12A (101119561), PLA2G5 (101120062), PLA2G2D (105605991); phospholipase B1, membrane-associated: PLB1 (101113054); cytosolic phospholipase A2: PLA2G4A (101111472), PLA2G4B (101115372), PLA2G4E (101115878), PLA2G4D (101116150), PLA2G4F (101116403); calcium-independent phospholipase A2: PLA2G6 (101103799); HRAS-like suppressor 3: 101120029, PLAAT3 (101120283).
Phosphatidylcholine <=> (9Z,12Z,15Z)-Octadecatrienoic acid. Phosphatidylcholine + H2O <=> 2-Acyl-sn-glycero-3-phosphocholine + (9Z,12Z,15Z)-Octadecatrienoic acid (R07860, EC 3.1.1.32). Catalysed by HRAS-like suppressor 3: 101120029, PLAAT3.
Phosphatidylethanolamine <=> 1,2-Diacyl-sn-glycerol. Phosphatidylethanolamine + H2O <=> 1,2-Diacyl-sn-glycerol + Ethanolamine phosphate (R02052, EC 3.1.4.62). Catalysed by sphingomyelin synthase / ceramide phosphoethanolamine synthase / phosphatidylethanolamine phospholipase C: SGMS1 (101118575), SGMS2 (101123121); ceramide phosphoethanolamine synthase / phosphatidylethanolamine phospholipase C: SAMD8 (101103290).
Phosphatidylethanolamine <=> Phosphatidyl-N-methylethanolamine. S-Adenosyl-L-methionine + Phosphatidylethanolamine <=> S-Adenosyl-L-homocysteine + Phosphatidyl-N-methylethanolamine (R02056, EC 2.1.1.17). Catalysed by phosphatidylethanolamine/phosphatidyl-N-methylethanolamine N-methyltransferase: PEMT (101112913).
Phosphatidyl-N-methylethanolamine <=> Phosphatidyl-N-dimethylethanolamine. S-Adenosyl-L-methionine + Phosphatidyl-N-methylethanolamine <=> S-Adenosyl-L-homocysteine + Phosphatidyl-N-dimethylethanolamine (R03424, EC 2.1.1.71). Catalysed by phosphatidylethanolamine/phosphatidyl-N-methylethanolamine N-methyltransferase: PEMT.
Phosphatidyl-N-dimethylethanolamine <=> Phosphatidylcholine. S-Adenosyl-L-methionine + Phosphatidyl-N-dimethylethanolamine <=> S-Adenosyl-L-homocysteine + Phosphatidylcholine (R01320, EC 2.1.1.71). Catalysed by phosphatidylethanolamine/phosphatidyl-N-methylethanolamine N-methyltransferase: PEMT.
Phosphatidylethanolamine <=> 1,2-Diacyl-sn-glycerol. CDP-ethanolamine + 1,2-Diacyl-sn-glycerol <=> CMP + Phosphatidylethanolamine (R02057, EC 2.7.8.1). Catalysed by ethanolaminephosphotransferase: SELENOI (101110487); choline/ethanolamine phosphotransferase: CEPT1 (101112775).
Phosphatidylserine <=> Phosphatidylethanolamine. Phosphatidylethanolamine + L-Serine <=> Phosphatidylserine + Ethanolamine (R07376, EC 2.7.8.29). Catalysed by phosphatidylserine synthase 2: PTDSS2 (101107006).
ADP <=> ATP. ATP + NDP <=> ADP + Nucleoside triphosphate (R00331, EC 2.7.4.6). Catalysed by nucleoside-diphosphate kinase: 101102072, NME4 (101109849), NME7 (101122612), 105601873, NME6 (114108623), NME3 (114110642); adenylate/nucleoside-diphosphate kinase: AK9 (101107607).
L-Ornithine <=> L-Glutamate 5-semialdehyde. L-Ornithine + 2-Oxoglutarate <=> L-Glutamate 5-semialdehyde + L-Glutamate (R00667, EC 2.6.1.13). Catalysed by ornithine--oxo-acid transaminase: OAT (101114229).
L-Glutamate 5-semialdehyde <=> L-Glutamyl 5-phosphate. L-Glutamate 5-semialdehyde + Orthophosphate + NADP+ <=> L-Glutamyl 5-phosphate + NADPH + H+ (R03313, EC 1.2.1.41). Catalysed by delta-1-pyrroline-5-carboxylate synthetase: ALDH18A1.
L-Ornithine <=> Putrescine. L-Ornithine <=> Putrescine + CO2 (R00670, EC 4.1.1.17). Catalysed by ornithine decarboxylase: ODC1 (100192423), 101107259, 105603753, 114110822.
N-Methylputrescine <=> 1-Methylpyrrolinium. N-Methylputrescine + Oxygen + H+ <=> 1-Methylpyrrolinium + Hydrogen peroxide + Ammonia (R04027, EC 1.4.3.21). Catalysed by primary-amine oxidase: AOC2, AOC3, 101112584, 101112834, 101113086.
S-Adenosylmethioninamine + Putrescine <=> Spermidine. S-Adenosylmethioninamine + Putrescine <=> 5'-Methylthioadenosine + Spermidine (R01920, EC 2.5.1.16). Catalysed by spermidine synthase: SRM (101112338).
sn-Glycerol 3-phosphate <=> Glycerone phosphate. sn-Glycerol 3-phosphate + NAD+ <=> Glycerone phosphate + NADH + H+ (R00842, EC 1.1.1.8). Catalysed by glycerol-3-phosphate dehydrogenase (NAD+): 101103072, GPD1L (101104692), GPD1 (132659436).
sn-Glycerol 3-phosphate <=> Glycerone phosphate. sn-Glycerol 3-phosphate + FAD <=> Glycerone phosphate + FADH2 (R00848, EC 1.1.5.3). Catalysed by glycerol-3-phosphate dehydrogenase: GPD2 (443090).
sn-Glycerol 3-phosphate <=> 1-Acyl-sn-glycerol 3-phosphate. sn-Glycerol 3-phosphate + Acyl-CoA <=> 1-Acyl-sn-glycerol 3-phosphate + CoA (R00851, EC 2.3.1.15). Catalysed by glycerol-3-phosphate O-acyltransferase 1/2: GPAT2 (101116221), GPAM (101120972); glycerol-3-phosphate O-acyltransferase 3/4: GPAT4 (101117217), GPAT3 (101119394).
D-Ribulose 5-phosphate <=> D-Xylulose 5-phosphate (R01529, EC 5.1.3.1). Catalysed by ribulose-phosphate 3-epimerase: RPE (101123013).
4-Hydroxy-3-polyprenylbenzoate <=> 3,4-Dihydroxy-5-polyprenylbenzoate. 4-Hydroxy-3-polyprenylbenzoate + 2 Reduced [2Fe-2S] ferredoxin + Oxygen + 2 H+ <=> 3,4-Dihydroxy-5-polyprenylbenzoate + 2 Oxidized [2Fe-2S] ferredoxin + H2O (R08770, EC 1.14.15.45). Catalysed by 4-hydroxy-3-polyprenylbenzoate 5-hydroxylase / 2-methoxy-6-polyprenylphenol 4-hydroxylase: COQ6 (101105664).
3,4-Dihydroxy-5-polyprenylbenzoate <=> 3-Methoxy-4-hydroxy-5-polyprenylbenzoate. 3,4-Dihydroxy-5-polyprenylbenzoate + S-Adenosyl-L-methionine <=> 3-Methoxy-4-hydroxy-5-polyprenylbenzoate + S-Adenosyl-L-homocysteine (R08771, EC 2.1.1.114). Catalysed by polyprenyldihydroxybenzoate methyltransferase / 3-demethylubiquinol 3-O-methyltransferase: COQ3 (101103985).
3-Methoxy-4-hydroxy-5-polyprenylbenzoate <=> 2-Polyprenyl-6-methoxyphenol. 3-Methoxy-4-hydroxy-5-polyprenylbenzoate <=> 2-Polyprenyl-6-methoxyphenol + CO2 (R08772, EC 4.1.1.130). Catalysed by 4-hydroxy-3-methoxy-5-polyprenylbenzoate decarboxylase: COQ4 (101120646).
2-Polyprenyl-6-methoxyphenol <=> 2-Polyprenyl-6-methoxy-1,4-benzoquinone. 2-Polyprenyl-6-methoxyphenol + Oxygen <=> 2-Polyprenyl-6-methoxy-1,4-benzoquinone + H2O (R08773, EC 1.14.13.-). Catalysed by 4-hydroxy-3-polyprenylbenzoate 5-hydroxylase / 2-methoxy-6-polyprenylphenol 4-hydroxylase: COQ6.
2-Polyprenyl-6-methoxy-1,4-benzoquinone <=> 2-Polyprenyl-3-methyl-6-methoxy-1,4-benzoquinone. 2-Polyprenyl-6-methoxy-1,4-benzoquinone + S-Adenosyl-L-methionine <=> 2-Polyprenyl-3-methyl-6-methoxy-1,4-benzoquinone + S-Adenosyl-L-homocysteine (R08774). Catalysed by 2-methoxy-6-polyprenyl-1,4-benzoquinol methylase: COQ5.
2-Polyprenyl-3-methyl-6-methoxy-1,4-benzoquinone <=> 2-Polyprenyl-3-methyl-5-hydroxy-6-methoxy-1,4-benzoquinone. 2-Polyprenyl-3-methyl-6-methoxy-1,4-benzoquinone + Reduced acceptor + Oxygen <=> 2-Polyprenyl-3-methyl-5-hydroxy-6-methoxy-1,4-benzoquinone + Acceptor + H2O (R08775, EC 1.14.13.-). Catalysed by 3-demethoxyubiquinol 3-hydroxylase: COQ7.
2-Polyprenyl-3-methyl-5-hydroxy-6-methoxy-1,4-benzoquinone <=> Ubiquinone. 2-Polyprenyl-3-methyl-5-hydroxy-6-methoxy-1,4-benzoquinone + S-Adenosyl-L-methionine <=> Ubiquinone + S-Adenosyl-L-homocysteine (R08781, EC 2.1.1.64). Catalysed by polyprenyldihydroxybenzoate methyltransferase / 3-demethylubiquinol 3-O-methyltransferase: COQ3.
2-Polyprenyl-3-methyl-6-methoxy-1,4-benzoquinone <=> 2-Polyprenyl-3-methyl-5-hydroxy-6-methoxy-1,4-benzoquinone. 2-Polyprenyl-3-methyl-6-methoxy-1,4-benzoquinone + NADH + Oxygen <=> 2-Polyprenyl-3-methyl-5-hydroxy-6-methoxy-1,4-benzoquinone + NAD+ + H2O (R13408, EC 1.14.13.253). Catalysed by 3-demethoxyubiquinone 3-hydroxylase (NADH): COQ7.
D-Fructose 6-phosphate <=> D-Fructose 1,6-bisphosphate. ATP + D-Fructose 6-phosphate <=> ADP + D-Fructose 1,6-bisphosphate (R00756, EC 2.7.1.11). Catalysed by 6-phosphofructokinase 1: PFKP (101108592), PFKL (443164), PFKM (443489).
D-Fructose 1,6-bisphosphate <=> Glycerone phosphate + D-Glyceraldehyde 3-phosphate (R01068, EC 4.1.2.13). Catalysed by fructose-bisphosphate aldolase, class I: ALDOC (101105422), ALDOA (443085), ALDOB (443440).
D-Glyceraldehyde 3-phosphate <=> Glycerone phosphate (R01015, EC 5.3.1.1). Catalysed by triosephosphate isomerase (TIM): TPI1 (101108565).
D-Glyceraldehyde 3-phosphate <=> 3-Phospho-D-glyceroyl phosphate. D-Glyceraldehyde 3-phosphate + Orthophosphate + NAD+ <=> 3-Phospho-D-glyceroyl phosphate + NADH + H+ (R01061, EC 1.2.1.12). Catalysed by glyceraldehyde 3-phosphate dehydrogenase (phosphorylating): 114110581, GAPDH (443005); glyceraldehyde-3-phosphate dehydrogenase (phosphorylating), spermatogenic: GAPDHS (101103587).
D-Glyceraldehyde 3-phosphate + D-Fructose 6-phosphate <=> D-Erythrose 4-phosphate + D-Xylulose 5-phosphate. D-Fructose 6-phosphate + D-Glyceraldehyde 3-phosphate <=> D-Erythrose 4-phosphate + D-Xylulose 5-phosphate (R01067, EC 2.2.1.1). Catalysed by transketolase: TKTL2 (101106590), TKT (101107229), TKTL1 (101109516).
D-Glyceraldehyde 3-phosphate + Sedoheptulose 7-phosphate <=> D-Xylulose 5-phosphate + D-Ribose 5-phosphate. Sedoheptulose 7-phosphate + D-Glyceraldehyde 3-phosphate <=> D-Ribose 5-phosphate + D-Xylulose 5-phosphate (R01641, EC 2.2.1.1). Catalysed by transketolase: TKTL2, TKT, TKTL1.
D-Ribose 5-phosphate <=> 5-Phospho-alpha-D-ribose 1-diphosphate. ATP + D-Ribose 5-phosphate <=> AMP + 5-Phospho-alpha-D-ribose 1-diphosphate (R01049, EC 2.7.6.1). Catalysed by ribose-phosphate pyrophosphokinase: PRPS1L1 (101106518), PRPS1 (101115347), PRPS2 (101121663).
D-Ribose 5-phosphate <=> D-Ribulose 5-phosphate (R01056, EC 5.3.1.6). Catalysed by ribose 5-phosphate isomerase A: RPIA (101110313).
D-Glyceraldehyde 3-phosphate + Sedoheptulose 7-phosphate <=> D-Erythrose 4-phosphate + D-Fructose 6-phosphate. Sedoheptulose 7-phosphate + D-Glyceraldehyde 3-phosphate <=> D-Erythrose 4-phosphate + D-Fructose 6-phosphate (R08575, EC 2.2.1.2). Catalysed by transaldolase: TALDO1 (100135441).
D-Fructose 6-phosphate <=> D-Fructose 1,6-bisphosphate. D-Fructose 1,6-bisphosphate + H2O <=> D-Fructose 6-phosphate + Orthophosphate (R00762, EC 3.1.3.11). Catalysed by fructose-1,6-bisphosphatase I: FBP1 (101113198), FBP2 (101113460).
L-2-Aminoadipate <=> 2-Oxoadipate. L-2-Aminoadipate + 2-Oxoglutarate <=> 2-Oxoadipate + L-Glutamate (R01939, EC 2.6.1.39). Catalysed by kynurenine/2-aminoadipate aminotransferase: 101121661, 114113035.
2-Oxoadipate <=> Glutaryl-CoA. 2-Oxoadipate + CoA + NAD+ <=> Glutaryl-CoA + CO2 + NADH + H+ (R01933, EC 1.2.1.-). Catalysed by dihydrolipoyl dehydrogenase: DLD; 2-oxoglutarate dehydrogenase E2 component (dihydrolipoamide succinyltransferase): DLST; 2-oxoadipate dehydrogenase E1 component: DHTKD1 (101117008).
Glutaryl-CoA <=> Crotonoyl-CoA. Glutaryl-CoA + Electron-transferring flavoprotein <=> Crotonoyl-CoA + Reduced electron-transferring flavoprotein + CO2 (R02488, EC 1.3.8.6). Catalysed by glutaryl-CoA dehydrogenase: GCDH (101122190).
